Valine, leucine and isoleucine degradation in Tropheryma whipplei TW08/27
Subsystem of 218496.4 (emmamglass/PATHGENN), a genome-scale metabolic model of Tropheryma whipplei TW08/27. It holds 9 reactions and 5 genes.
The model file names no subsystems; reactions are grouped by the subsystem or pathway that their identifiers have in BiGG, VMH, KEGG or MetaCyc, so a group may be only a fragment of its pathway.
Identifiers like tws:TW564 are KEGG genes, often of other species, which seem to stand in for this genome's matching genes.

- 2-Oxoglutarate + L-Valine ⇌ L-Glutamate + 3-Methyl-2-oxobutanoate in the cytosol. Valine Transaminase (EC 2.6.1.42, 2.6.1.6), encoded by tws:TW564.
- L-Isoleucine + 2-Oxoglutarate ⇌ 3MOP + L-Glutamate in the cytosol. Isoleucine Transaminase (EC 2.6.1.42), encoded by tws:TW564.
- L-Leucine + 2-Oxoglutarate ⇌ 4MOP + L-Glutamate in the cytosol. BRANCHED-CHAINAMINOTRANSFERLEU-RXN (EC 2.6.1.42, 2.6.1.6, 2.6.1.67), encoded by tws:TW564.
- L-3-Amino-isobutyrate + 2-Oxoglutarate ⇌ 3-Oxo-2-methylpropanoate + L-Glutamate in the cytosol. L-3-Amino-isobutanoate:2-oxoglutarate aminotransferase (EC 2.6.1.22), encoded by tws:TW652.
- TPP + H+ + 4MOP ⇌ 3-Methyl-1-hydroxybutyl-TPP + CO2 in the cytosol. 3-methyl-2-oxobutanoate dehydrogenase, 4-Methyl-2-oxopentanoate transforming (EC 1.2.4.4), encoded by app:CAP2UW1_1243.
- TPP + H+ + 3MOP ⇌ 2-Methyl-1-hydroxybutyl-TPP + CO2 in the cytosol. 3-methyl-2-oxobutanoate dehydrogenase, 3-Methyl-2-oxopentanoate transforming (EC 1.2.4.4), encoded by app:CAP2UW1_1243.
- TPP + H+ + 3-Methyl-2-oxobutanoate ⇌ CO2 + 2-Methyl-1-hydroxypropyl-TPP in the cytosol. 3-methyl-2-oxobutanoate dehydrogenase (EC 1.2.4.4), encoded by app:CAP2UW1_1243.
- 2-Methyl-1-hydroxypropyl-TPP + Lipoamide ⇌ TPP + S-(2-Methylpropionyl)-dihydrolipoamide in the cytosol. 3-methyl-2-oxobutanoate dehydrogenase, 2-Methyl-1-hydroxypropyl-ThPP transforming (EC 1.2.4.4), encoded by app:CAP2UW1_1243.
- Propionyl-CoA + ATP + H2CO3 → D-methylmalonyl-CoA + ADP + Phosphate + H+ in the cytosol. Propionyl-Coa Carboxylase (EC 6.4.1.3), encoded by hea:HL652_13015 or twh:TWT_020.